Generated by homology with MetaCyc database (JunGeng/Microbiota-D3): ethylene biosynthesis V (engineered)
Organism: Holdemania filiformis DSM 12042
3 reactions and 3 genes.

- acetyl-CoA + oxaloacetate + H2O => citrate + CoA + H+ in the system. citrate synthase (EC 2.3.3.16, 2.3.3.1), encoded by WP_006060362.1.
- 2-phospho-D-glycerate <=> 3-phospho-D-glycerate in the system. 2,3-bisphosphoglycerate-independent phosphoglycerate mutase;2,3-bisphosphoglycerate-dependent phosphoglycerate mutase;cofactor-independent phosphoglycerate mutase (EC 5.4.2.12), encoded by WP_006057848.1.
- 2-phospho-D-glycerate <=> phosphoenolpyruvate + H2O in the system. enolase;phosphoglycerate enolase;phosphopyruvate hydratase (EC 4.2.1.11), encoded by WP_006057616.1.